# Cardiolipin Biosynthesis CL(13:0/14:0/i-16:0/i-19:0) (SMP0666477)

Organism: Rattus norvegicus
Category: Metabolite Pathway / Metabolic
Propagated by homology from SMP0225789

## Summary
Cardiolipin (CL) is an important component of the inner mitochondrial membrane where it constitutes about 20% of the total lipid composition. It is essential for the optimal function of numerous enzymes that are involved in mitochondrial energy metabolism (Wikipedia). Cardiolipin biosynthesis occurs mainly in the mitochondria, but there also exists an alternative synthesis route for CDP-diacylglycerol that takes place in the endoplasmic reticulum. This second route may supplement this pathway. All membrane-localized enzymes are coloured dark green in the image. First, dihydroxyacetone phosphate (or glycerone phosphate) from glycolysis is used by the cytosolic enzyme glycerol-3-phosphate dehydrogenase [NAD(+)] to synthesize sn-glycerol 3-phosphate. Second, the mitochondrial outer membrane enzyme glycerol-3-phosphate acyltransferase esterifies an acyl-group to the sn-1 position of sn-glycerol 3-phosphate to form 1-acyl-sn-glycerol 3-phosphate (lysophosphatidic acid or LPA). Third, the enzyme 1-acyl-sn-glycerol-3-phosphate acyltransferase converts LPA into phosphatidic acid (PA or 1,2-diacyl-sn-glycerol 3-phosphate) by esterifying an acyl-group to the sn-2 position of the glycerol backbone. PA is then transferred to the inner mitochondrial membrane to continue cardiolipin synthesis. Fourth, magnesium-dependent phosphatidate cytidylyltransferase catalyzes the conversion of PA into CDP-diacylglycerol. Fifth, CDP-diacylglycerol--glycerol-3-phosphate 3-phosphatidyltransferase synthesizes phosphatidylglycerophosphate (PGP). Sixth, phosphatidylglycerophosphatase and protein-tyrosine phosphatase dephosphorylates PGP to form phosphatidylglycerol (PG). Last, cardiolipin synthase catalyzes the synthesis of cardiolipin by transferring a phosphatidyl group from a second CDP-diacylglycerol to PG. It requires a divalent metal cation cofactor.

## References
PMID 15057822, PMID 22673903, PMID 15489334, PMID 15632090